A KEGG organism pathway
Organism: Neisseria meningitidis 053442 (serogroup C) (Prokaryotes > Bacteria > Betaproteobacteria > Neisseria)
The steps and any description are KEGG's general ones. This genome's genes are matched to them by orthology.

Genes:
* NMCC_0753: L-cystine transport system substrate-binding protein [K02424]
* rpoD (NMCC_1446): RNA polymerase primary sigma factor [K03086]

This pathway is Flagellar assembly - Neisseria meningitidis 053442 (serogroup C).
KEGG pathway nmn02040
Class: Cellular Processes > Cell motility
